One subsystem of Escherichia coli str. K-12 substr. MG1655 merged with RP_model_1_1 (brsynth/rptools), a genome-scale metabolic model of Escherichia coli K-12: 5 reactions and 7 genes.
The model file names no subsystems; reactions are grouped by the subsystem or pathway that their identifiers have in BiGG, VMH, KEGG or MetaCyc, so a group may be only a fragment of its pathway.

1. R1C260C6A, EC 2.4.2.10
   diphosphate + orotidine 5'-phosphate(3-) ⇌ orotate + 5-phospho-alpha-D-ribose 1-diphosphate  (cytoplasm)
   Genes: PYRE_ECOLI
   Rhea 10380, 10381; KEGG R01870; MetaNetX MNXR102231

2. R717C6589, EC 4.1.1.23
   H(+) + orotidine 5'-phosphate(3-) → CO2 + UMP  (cytoplasm)
   Genes: PYRF_ECOLI
   Rhea 11596, 11597; KEGG R00965; MetaNetX MNXR102190

3. R7386BAB0, EC 6.3.5.5
   H2O + 2 ATP + L-glutamine + hydrogencarbonate → 2 H(+) + carbamoyl phosphate + 2 ADP + L-glutamate + phosphate  (cytoplasm)
   Genes: CARA_ECOLI and CARB_ECOLI
   Rhea 18633, 18634; KEGG R00575; MetaNetX MNXR96485

4. R8B72B85E, EC 2.1.3.2
   carbamoyl phosphate + L-aspartate → H(+) + N-carbamoyl-L-aspartate(2-) + phosphate  (cytoplasm)
   Genes: PYRB_ECOLI and PYRI_ECOLI
   Rhea 20013, 20014; KEGG R01397; MetaNetX MNXR96080

5. R34D3BC42, EC 3.5.2.3
   H(+) + N-carbamoyl-L-aspartate(2-) ⇌ H2O + (S)-dihydroorotate  (cytoplasm)
   Genes: PYRC_ECOLI
   Rhea 24296, 24297; KEGG R01993; MetaNetX MNXR97428

Genes: PYRE_ECOLI, PYRC_ECOLI, PYRF_ECOLI, CARA_ECOLI, CARB_ECOLI, PYRB_ECOLI, PYRI_ECOLI

Subsystem: metacyc:UMP biosynthesis II